filtered-Reactions.tbl (DriesClose/Validation-PaRMMoSaHN): C4 photosynthetic carbon assimilation cycle, NAD-ME type
Organism: an organism or community that the file does not name
9 reactions and 6 genes.

1. carbonate hydro-lyase (carbon-dioxide-forming), EC 4.2.1.1
   H+ + H2CO3 <=> H2O + CO2  (cytosol)
   Genes: EGBHEG_02485 and EGBHEG_02490 and EGBHEG_02515

2. ATP:pyruvate,phosphate phosphotransferase, EC 2.7.9.1
   Phosphate + Pyruvate + ATP => PPi + 2 H+ + AMP + Phosphoenolpyruvate  (cytosol)
   Genes: EGBHEG_17365

3. L-Aspartate:2-oxoglutarate aminotransferase, EC 2.6.1.1
   2-Oxoglutarate + L-Aspartate <=> L-Glutamate + Oxaloacetate  (cytosol)
   Genes: EGBHEG_09735 or EGBHEG_10665

4. L-Phenylalanine:2-oxoglutarate aminotransferase, EC 2.6.1.1, 2.6.1.57, 2.6.1.27
   2-Oxoglutarate + L-Phenylalanine <=> L-Glutamate + Phenylpyruvate  (cytosol)
   Genes: EGBHEG_09735 or EGBHEG_10665

5. L-Tyrosine:2-oxoglutarate aminotransferase, EC 2.6.1.1
   2-Oxoglutarate + L-Tyrosine <=> L-Glutamate + p-hydroxyphenylpyruvate  (cytosol)
   Genes: EGBHEG_09735 or EGBHEG_10665

6. L-Cysteine:2-oxoglutarate aminotransferase, EC 2.6.1.1
   2-Oxoglutarate + L-Cysteine <=> L-Glutamate + Mercaptopyruvate  (cytosol)
   Genes: EGBHEG_09735 or EGBHEG_10665

7. L-Cysteate:2-oxoglutarate aminotransferase, EC 2.6.1.1
   2-Oxoglutarate + L-Cysteate <=> L-Glutamate + 3-Sulfopyruvate  (cytosol)
   Genes: EGBHEG_09735 or EGBHEG_10665

8. 3-Sulfino-L-alanine:2-oxoglutarate aminotransferase, EC 2.6.1.1
   2-Oxoglutarate + 3-Sulfinoalanine <=> L-Glutamate + 3-Sulfinopyruvate  (cytosol)
   Genes: EGBHEG_09735 or EGBHEG_10665

9. L-erythro-4-Hydroxyglutamate:2-oxoglutarate aminotransferase, EC 2.6.1.1
   2-Oxoglutarate + (2S,4R)-2-amino-4-hydroxypentanedioate <=> L-Glutamate + (2R)-2-hydroxy-4-oxopentanedioate  (cytosol)
   Genes: EGBHEG_09735 or EGBHEG_10665

Genes: EGBHEG_02485, EGBHEG_02490, EGBHEG_02515, EGBHEG_17365, EGBHEG_09735, EGBHEG_10665